B_fragilis_NCTC9343 (cumbof/muODE): ethanol degradation II
Organism: an organism or community that the file does not name
46 reactions and 4 genes.

1. 2,5-dioxopentanoate:NADP+ 5-oxidoreductase, EC 1.2.1.3
   H2O + NADP + 2,5-Dioxopentanoate ⇌ 2 H+ + NADPH + 2-Oxoglutarate  (cytosol)
   KEGG R00264; MetaNetX MNXR106443

2. Ethanol:NAD+ oxidoreductase, EC 1.1.1.1
   NAD + Ethanol ⇌ H+ + NADH + Acetaldehyde  (cytosol)
   Genes: NC_003228_3_203
   KEGG R00754; MetaNetX MNXR95725

3. Acetaldehyde:NAD+ oxidoreductase, EC 1.2.1.3
   H2O + NAD + Acetaldehyde → 2 H+ + NADH + Acetate  (cytosol)
   KEGG R00710; MetaNetX MNXR95749

4. Acetate:CoA ligase (AMP-forming), EC 6.2.1.1
   ATP + CoA + Acetate → H+ + AMP + PPi + Acetyl-CoA  (cytosol)
   Genes: NC_003228_3_453
   KEGG R00235; MetaNetX MNXR95413

5. ATP:acetate adenylyltransferase, EC 6.2.1.1
   ATP + Acetate → PPi + Acetyl adenylate  (cytosol)
   Genes: NC_003228_3_453
   KEGG R00316; MetaNetX MNXR105307

6. acetyl adenylate:CoA acetyltransferase, EC 6.2.1.1
   CoA + Acetyl adenylate → H+ + AMP + Acetyl-CoA  (cytosol)
   Genes: NC_003228_3_453
   KEGG R00236; MetaNetX MNXR105304

7. aldehyde dehydrogenase, putative / antiquitin, putative, EC 1.2.1.3
   H2O + NADP + Acetaldehyde → 2 H+ + NADPH + Acetate  (cytosol)

8. 3-aminopropanal:NAD+ oxidoreductase, EC 1.2.1.3
   2 H+ + NADH + beta-Alanine ⇌ H2O + NAD + 3-Aminopropanal  (cytosol)
   KEGG R00904; MetaNetX MNXR95748

9. Glycerol:NAD+ oxidoreductase, EC 1.1.1.21
   NAD + Glycerol ⇌ H+ + NADH + D-Glyceraldehyde  (cytosol)
   Genes: NC_003228_3_203 or NC_003228_3_2035 or NC_003228_3_722
   KEGG R01036; MetaNetX MNXR95709

10. D-Glyceraldehyde:NAD+ oxidoreductase, EC 1.2.1.3
   H2O + NAD + D-Glyceraldehyde → 2 H+ + NADH + Glycerate  (cytosol)
   KEGG R01752; MetaNetX MNXR100310

11. 4-Aminobutyraldehyde:NAD+ oxidoreductase, EC 1.2.1.3
   H2O + NADP + 4-Aminobutanal → 2 H+ + NADPH + GABA  (cytosol)
   KEGG R01986; MetaNetX MNXR94991

12. Retinol:NAD+ oxidoreductase, EC 1.1.1.1
   NAD + Retinol ⇌ H+ + NADH + Retinal  (cytosol)
   Genes: NC_003228_3_203
   KEGG R02124; MetaNetX MNXR103439

13. (R)-Mevalonate:NAD+ oxidoreductase, EC 1.1.1.1
   NADH + Mevaldate → NAD + Mevalonic acid  (cytosol)
   Genes: NC_003228_3_203
   KEGG R02246; MetaNetX MNXR107403

14. Propane-1,3-diol:NAD+ 1-oxidoreductase, EC 1.1.1.202
   H+ + NADH + Propanal ⇌ NAD + Optal  (cytosol)
   Genes: NC_003228_3_203
   KEGG R02377; MetaNetX MNXR95727

15. 4-aminobutanal:NAD+ 1-oxidoreductase, EC 1.2.1.3
   H2O + NAD + 4-Aminobutanal → 2 H+ + NADH + GABA  (cytosol)
   KEGG R02549; MetaNetX MNXR95191

16. Phenylethylalcohol:NAD+ oxidoreductase, EC 1.1.1.1
   NAD + 2-phenylethanol ⇌ H+ + NADH + alpha-Tolualdehyde  (cytosol)
   Genes: NC_003228_3_203
   KEGG R02611; MetaNetX MNXR95722

17. Indole-3-acetaldehyde:NAD+ oxidoreductase, EC 1.2.1.3
   H2O + NAD + Indoleacetaldehyde ⇌ 2 H+ + NADH + Indoleacetate  (cytosol)
   KEGG R02678; MetaNetX MNXR95744

18. 2-Propyn-1-al:NAD+ oxidoreductase, EC 1.2.1.3
   H2O + NAD + 2-Propyn-1-al ⇌ 2 H+ + NADH + Propynoate  (cytosol)
   KEGG R02940; MetaNetX MNXR107839

19. D-Glucuronolactone:NAD+ oxidoreductase, EC 1.2.1.3
   2 H2O + NAD + Glucurone → 3 H+ + NADH + D-Glucarate  (cytosol)
   KEGG R02957; MetaNetX MNXR95753

20. 4-Trimethylammoniobutanal:NAD+ 1-oxidoreductase, EC 1.2.1.3
   H2O + NAD + 4-Trimethylammoniobutanal ⇌ 2 H+ + NADH + gamma-butyrobetaine  (cytosol)
   KEGG R03283; MetaNetX MNXR108074

21. 3,4-Dihydroxyphenylacetaldehyde:NAD+ oxidoreductase, EC 1.2.1.3
   H2O + NAD + Protocatechuatealdehyde ⇌ 2 H+ + NADH + Homoprotocatechuate  (cytosol)
   KEGG R03300; MetaNetX MNXR94831

22. (S)-Methylmalonate semialdehyde:NAD+ oxidoreductase, EC 1.2.1.3
   H2O + NAD + 3-Oxo-2-methylpropanoate ⇌ 2 H+ + NADH + Methylmalonate  (cytosol)

23. Imidazole acetaldehyde:NAD+ oxidoreductase, EC 1.2.1.3
   H2O + NAD + Imidazole acetaldehyde ⇌ 2 H+ + NADH + 4-Imidazoleacetate  (cytosol)
   KEGG R04065; MetaNetX MNXR95745

24. 4-Hydroxyphenylethanol:NAD+ oxidoreductase, EC 1.1.1.1
   NAD + Tyrosol ⇌ H+ + NADH + 4-Hydroxyphenylacetaldehyde  (cytosol)
   Genes: NC_003228_3_203
   KEGG R04304; MetaNetX MNXR108795

25. rxn03282, EC 1.1.1.1
   NAD + 5beta-Cholestane-3alpha,7alpha,26-triol ⇌ H+ + NADH + 3alpha,7alpha-Dihydroxy-5beta-cholestan-26-al  (cytosol)
   Genes: NC_003228_3_203
   KEGG R04805; MetaNetX MNXR109129

26. 3alpha,7alpha-Dihydroxy-5beta-cholestan-26-al:NAD+ oxidoreductase, EC 1.2.1.3
   H2O + NAD + 3alpha,7alpha-Dihydroxy-5beta-cholestan-26-al ⇌ 2 H+ + NADH + 3alpha,7alpha-Dihydroxy-5beta-cholestanate  (cytosol)
   KEGG R04506; MetaNetX MNXR108934

27. 3,4-Dihydroxyphenylethyleneglycol:NAD+ oxidoreductase, EC 1.1.1.1
   NAD + 3,4-Dihydroxyphenylethyleneglycol ⇌ H+ + NADH + 3,4-Dihydroxymandelaldehyde  (cytosol)
   Genes: NC_003228_3_203
   KEGG R04880; MetaNetX MNXR94833

28. 3,4-Dihydroxymandelaldehyde:NAD+ oxidoreductase, EC 1.2.1.3
   H2O + NAD + 3,4-Dihydroxymandelaldehyde ⇌ 2 H+ + NADH + Dihydroxymandelic acid  (cytosol)
   KEGG R04882; MetaNetX MNXR109188

29. 3-Methoxy-4-hydroxyphenylglycolaldehyde:NAD+ oxidoreductase, EC 1.2.1.3
   H2O + NAD + 3-Methoxy-4-hydroxyphenylglycolaldehyde ⇌ 2 H+ + NADH + Vanillylmandelic acid  (cytosol)
   KEGG R04891; MetaNetX MNXR109196

30. 5-Hydroxyindoleacetaldehyde:NAD+ oxidoreductase, EC 1.2.1.3
   H2O + NAD + 5-Hydroxyindoleacetaldehyde ⇌ 2 H+ + NADH + 5-Hydroxyindoleacetate  (cytosol)
   KEGG R04903; MetaNetX MNXR109205

31. N4-Acetylaminobutanal:NAD+ oxidoreductase, EC 1.2.1.3
   H2O + NAD + N4-Acetylaminobutanal ⇌ 2 H+ + NADH + 4-Acetamidobutanoate  (cytosol)
   KEGG R05050; MetaNetX MNXR101805

32. Chloroacetaldehyde:NAD+ oxidoreductase, EC 1.2.1.3
   H2O + NAD + 2-Chloroethanal ⇌ 2 H+ + NADH + Chloroacetic acid  (cytosol)
   KEGG R05286; MetaNetX MNXR109457

33. 3-Methylbutanol:NAD(P) oxidoreductase, EC 1.1.1.1
   NAD + Isoamyl alcohol ⇌ H+ + NADH + 3-Methylbutanal  (cytosol)
   Genes: NC_003228_3_203
   MetaNetX MNXR95720

34. Aldehyde:NAD+ oxidoreductase, EC 1.2.1.3
   H2O + NAD + Perillaldehyde ⇌ 2 H+ + NADH + Perillic acid  (cytosol)
   KEGG R06366; MetaNetX MNXR110183

35. 1-hydroxymethylnaphthalene:NAD+ oxidoreductase, EC 1.1.1.1
   NAD + 1-Naphthalenemethanol ⇌ H+ + NADH + 1-Naphthaldehyde  (cytosol)
   Genes: NC_003228_3_203
   KEGG R06917; MetaNetX MNXR110642

36. (2-naphthyl)methanol:NAD+ oxidoreductase, EC 1.1.1.1
   NAD + (2-Naphthyl)methanol ⇌ H+ + NADH + 2-Naphthaldehyde  (cytosol)
   Genes: NC_003228_3_203
   KEGG R06927; MetaNetX MNXR110652

37. Trichloroethanol:NAD+ oxidoreductase, EC 1.1.1.1
   H+ + NADH + Chloral hydrate → H2O + NAD + Trichloroethanol  (cytosol)
   Genes: NC_003228_3_203
   KEGG R07105; MetaNetX MNXR110813

38. 1-octanal dehydrogenase (NAD+), EC 1.2.1.3
   H2O + NAD + octanal ⇌ 2 H+ + NADH + octanoate  (cytosol)
   MetaNetX MNXR95760

39. fatty aldehyde dehydrogenase, EC 1.2.1.3
   H2O + NAD + 1-Octanal ⇌ 2 H+ + NADH + octanoate  (cytosol)

40. alcophosphamide:NAD+ oxidoreductase, EC 1.1.1.1
   H+ + NADH + Aldophosphamide ⇌ NAD + Alcophosphamide  (cytosol)
   Genes: NC_003228_3_203
   KEGG R08281; MetaNetX MNXR111836

41. 2-phenyl-1,3-propanediol monocarbamate:NAD+ oxidoreductase, EC 1.1.1.1
   NAD + 2-Phenyl-1,3-propanediol monocarbamate ⇌ H+ + NADH + 3-Carbamoyl-2-phenylpropionaldehyde  (cytosol)
   Genes: NC_003228_3_203
   KEGG R08306; MetaNetX MNXR111858

42. 4-hydroxy-5-phenyltetrahydro-1,3-oxazin-2-one:NAD+ oxidoreductase, EC 1.1.1.1
   NAD + 4-Hydroxy-5-phenyltetrahydro-1,3-oxazin-2-one ⇌ H+ + NADH + 5-Phenyl-1,3-oxazinane-2,4-dione  (cytosol)
   Genes: NC_003228_3_203
   KEGG R08310; MetaNetX MNXR111862

43. trans-3-Chloro-2-propene-1-ol:NAD+ oxidoreductase, EC 1.1.1.1
   NAD + trans-3-Chloro-2-propene-1-ol ⇌ H+ + NADH + 3-Chloroallyl aldehyde  (cytosol)
   Genes: NC_003228_3_203
   KEGG R05233; MetaNetX MNXR109409

44. cis-3-Chloro-2-propene-1-ol:NAD+ oxidoreductase, EC 1.1.1.1
   NAD + cis-3-Chloro-2-propene-1-ol ⇌ H+ + NADH + cis-3-Chloroallyl aldehyde  (cytosol)
   Genes: NC_003228_3_203
   KEGG R05234; MetaNetX MNXR109410

45. 3-Butyn-1-al:NAD+ oxidoreductase, EC 1.2.1.3
   H2O + NAD + 3-Butyn-1-al ⇌ 2 H+ + NADH + 3-Butynoate  (cytosol)

46. ALDEHYDE DEHYDROGENASE, EC 1.2.1.3
   H2O + NAD + 2-Oxopropanal → Pyruvate + 2 H+ + NADH  (cytosol)